One subsystem of miBC2022_Pumilibacter_muris_CLA_AA_M08-draft (thh32/MiMiC2), a genome-scale metabolic model of an organism or community that the file does not name: 10 reactions and 10 genes.

reaction | equation | compartment | EC | gene rule | PMID
L-Glutamine amidohydrolase | H2O + L-Glutamine -> L-Glutamate + NH3 | cytosol | 6.3.5.5, 2.7.2.9 | NODE_6_length_177743_cov_364.781247_90242_90784 and NODE_7_length_161188_cov_341.758775_70954_67793 and NODE_7_length_161188_cov_341.758775_72083_71031 | -
Acetyl-CoA:L-glutamate N-acetyltransferase | L-Glutamate + Acetyl-CoA -> H+ + CoA + N-Acetyl-L-glutamate | cytosol | 2.3.1.1 | NODE_1_length_542186_cov_348.989008_469728_471098 | -
ATP:N-acetyl-L-glutamate 5-phosphotransferase | ATP + N-Acetyl-L-glutamate <-> ADP + n-acetylglutamyl-phosphate | cytosol | 2.7.2.8 | NODE_5_length_212698_cov_356.816241_25574_26422 | -
N-acetyl-L-glutamate-5-semialdehyde:NADP+ 5-oxidoreductase (phosphrylating) | Phosphate + NADP + 2-Acetamido-5-oxopentanoate <-> H+ + NADPH + n-acetylglutamyl-phosphate | cytosol | 1.2.1.38 | NODE_5_length_212698_cov_356.816241_24480_25511 | -
N2-Acetyl-L-ornithine:2-oxoglutarate aminotransferase | 2-Oxoglutarate + N-Acetylornithine <-> L-Glutamate + 2-Acetamido-5-oxopentanoate | cytosol | 2.6.1.11, 2.6.1.69 | NODE_5_length_212698_cov_356.816241_26456_27637 | -
hydrogen-carbonate:L-glutamine amido-ligase (ADP-forming, carbamate-phosphorylating) | H2O + 2 ATP + L-Glutamine + H2CO3 -> 2 H+ + 2 ADP + Phosphate + L-Glutamate + Carbamoylphosphate | cytosol | 6.3.5.5, 2.7.2.9 | NODE_7_length_161188_cov_341.758775_70954_67793 and NODE_7_length_161188_cov_341.758775_72083_71031 | -
Carbamoyl-phosphate:L-ornithine carbamoyltransferase | Carbamoylphosphate + Ornithine <-> H+ + Phosphate + Citrulline | cytosol | 2.1.3.3 | NODE_5_length_212698_cov_356.816241_27773_28687 | -
L-Citrulline:L-aspartate ligase (AMP-forming) | ATP + L-Aspartate + Citrulline -> 2 H+ + AMP + PPi + L-Argininosuccinate | cytosol | 6.3.4.5 | NODE_2_length_407529_cov_358.911617_331462_330731 or NODE_1_length_542186_cov_348.989008_468508_469683 | -
2-(Nomega-L-arginino)succinate arginine-lyase (fumarate-forming) | L-Argininosuccinate <-> Fumarate + L-Arginine | cytosol | 4.3.2.1 | NODE_1_length_542186_cov_348.989008_469728_471098 | -
rxn07456 | 2 ATP + NH3 + H2CO3 -> 2 H+ + 2 ADP + Phosphate + Carbamoylphosphate | cytosol | 6.3.5.5, 2.7.2.9 | NODE_7_length_161188_cov_341.758775_70954_67793 and NODE_7_length_161188_cov_341.758775_72083_71031 | -

Genes: NODE_6_length_177743_cov_364.781247_90242_90784, NODE_7_length_161188_cov_341.758775_70954_67793, NODE_7_length_161188_cov_341.758775_72083_71031, NODE_1_length_542186_cov_348.989008_469728_471098, NODE_5_length_212698_cov_356.816241_27773_28687, NODE_2_length_407529_cov_358.911617_331462_330731, NODE_1_length_542186_cov_348.989008_468508_469683, NODE_5_length_212698_cov_356.816241_26456_27637, NODE_5_length_212698_cov_356.816241_25574_26422, NODE_5_length_212698_cov_356.816241_24480_25511

Subsystem: L-arginine biosynthesis II (acetyl cycle)